# Cardiolipin Biosynthesis CL(18:2(9Z,12Z)/20:5(5Z,8Z,11Z,14Z,17Z)/22:5(7Z,10Z,13Z,16Z,19Z)/20:3(11Z,14Z,17Z)) (SMP0218475)

Organism: Homo sapiens
Category: Metabolite Pathway / Metabolic

## Description
Cardiolipin (CL) is an important component of the inner mitochondrial membrane where it constitutes about 20% of the total lipid composition. It is essential for the optimal function of numerous enzymes that are involved in mitochondrial energy metabolism (Wikipedia). Cardiolipin biosynthesis occurs mainly in the mitochondria, but there also exists an alternative synthesis route for CDP-diacylglycerol that takes place in the endoplasmic reticulum. This second route may supplement this pathway. All membrane-localized enzymes are coloured dark green in the image. First, dihydroxyacetone phosphate (or glycerone phosphate) from glycolysis is used by the cytosolic enzyme glycerol-3-phosphate dehydrogenase [NAD(+)] to synthesize sn-glycerol 3-phosphate. Second, the mitochondrial outer membrane enzyme glycerol-3-phosphate acyltransferase esterifies an acyl-group to the sn-1 position of sn-glycerol 3-phosphate to form 1-acyl-sn-glycerol 3-phosphate (lysophosphatidic acid or LPA). Third, the enzyme 1-acyl-sn-glycerol-3-phosphate acyltransferase converts LPA into phosphatidic acid (PA or 1,2-diacyl-sn-glycerol 3-phosphate) by esterifying an acyl-group to the sn-2 position of the glycerol backbone. PA is then transferred to the inner mitochondrial membrane to continue cardiolipin synthesis. Fourth, magnesium-dependent phosphatidate cytidylyltransferase catalyzes the conversion of PA into CDP-diacylglycerol. Fifth, CDP-diacylglycerol--glycerol-3-phosphate 3-phosphatidyltransferase synthesizes phosphatidylglycerophosphate (PGP). Sixth, phosphatidylglycerophosphatase and protein-tyrosine phosphatase dephosphorylates PGP to form phosphatidylglycerol (PG). Last, cardiolipin synthase catalyzes the synthesis of cardiolipin by transferring a phosphatidyl group from a second CDP-diacylglycerol to PG. It requires a divalent metal cation cofactor.

## References
PMID 16678169, PMID 21173190, PMID 22409430, PMID 18238778, PMID 16460752, PMID 24549054, PMID 7772607, PMID 14702039, PMID 17974005